Aminobenzoate degradation in Escherichia coli MP021017 3
Subsystem of AGORA2 Escherichia coli MP021017 3, a genome-scale metabolic model of Escherichia coli MP021017 3, version 2.01. It holds 7 reactions and 8 genes.

reaction | equation | compartment | EC | gene rule | PMID
4HBALDDH: 4 Hydroxybenzaldehyde NADP oxidoreductase | 4-Hydroxybenzaldehyde (iJN746) + H2O + NADP+ -> 4-hydroxybenzoate + 2 H+ + NADPH | cytosol | - | WP_001428116.1 | -
4HBZCL: 4 hydroxybenzoate carboxy lyase phenol forming | 4-hydroxybenzoate + H+ <-> CO2 + Phenol | cytosol | - | ECMP0210173_RS24480 | -
4NTPPH2: 4-Nitrophenyl phosphate phosphohydrolase | 4-nitrophenyl phosphate(2-) + H2O -> H+ + phosphate + 4-Hydroxynitrobenzene, p-Nitrophenol | cytosol | 3.1.3.1, 3.1.3.2, 3.1.3.41 | (ECMP0210173_RS02945 or WP_001408452.1) or WP_000985541.1 | -
AAT: ATP:anthranilate N-adenylyltransferase | anthranilate + ATP <-> N-Adenylylanthranilate + Diphosphate | cytosol | - | ECMP0210173_RS02190 | -
ABZOOR: 4-aminobenzoate,NADPH:oxygen oxidoreductase (1-hydroxylating, decarboxylating) | 4-Aminobenzoate + 2 H+ + NADPH + O2 -> 4-Aminophenol + CO2 + H2O + NADP+ | cytosol | - | ECMP0210173_RS01015 | -
ABZOR: 4-aminobenzoate,NADH:oxygen oxidoreductase (1-hydroxylating, decarboxylating) | 4-Aminobenzoate + 2 H+ + NADH + O2 -> 4-Aminophenol + CO2 + H2O + NAD+ | cytosol | - | ECMP0210173_RS01015 | -
BZAMAH: Acylamide aminohydrolase | Benzamide + H2O -> benzoate + Ammonium | cytosol | 3.5.1.4 | ECMP0210173_RS02460 | -